One subsystem of bin_019 (David-Lee86/min-com-choc), a genome-scale metabolic model of an organism or community that the file does not name: 14 reactions and 9 genes.

- a (3R)-3-hydroxydodecanoyl-[acp] => a (2E)-dodec-2-enoyl-[acp] + H2O in the cytosol. (3R)-3-Hydroxybutanoyl-[acyl-carrier-protein] hydro-lyase, encoded by bin_019_contig10_11742_12260_-.
- a (2E)-dodec-2-enoyl-[acp] => a (3Z)-dodec-3-enoyl-[acp] in the cytosol. RXN-16614, encoded by bin_019_contig10_11742_12260_-.
- a (3Z)-dodec-3-enoyl-[acp] + a malonyl-[acp] + H+ => a (5Z)-3-oxo-tetradec-5-enoyl-[acp] + a soluble [acyl-carrier protein] + CO2 in the cytosol. RXN-16615, encoded by (bin_019_contig20_221028_221981_-) or (bin_019_contig21_103076_104221_+) or (bin_019_contig20_217617_218858_-).
- a (5Z)-3-oxo-tetradec-5-enoyl-[acp] + NADPH + H+ => a (3R,5Z)-3-hydroxy-tetradec-5-enoyl-[acp] + NADP+ in the cytosol. RXN-16616, encoded by (bin_019_contig20_219334_220068_-) or (bin_019_contig3_104201_104950_+) or (bin_019_contig31_142918_143703_-) or (bin_019_contig31_304048_304809_+).
- a (3R,5Z)-3-hydroxy-tetradec-5-enoyl-[acp] => a (2E,5Z)-tetradeca-2,5-dienoyl-[acp] + H2O in the cytosol. RXN-16619, encoded by bin_019_contig10_11742_12260_-.
- a (2E,5Z)-tetradeca-2,5-dienoyl-[acp] + NADH + H+ => a (5Z)-tetradec-5-enoyl-[acp] + NAD+ in the cytosol. RXN-16620, encoded by bin_019_contig15_277812_278600_+.
- a (5Z)-tetradec-5-enoyl-[acp] + a malonyl-[acp] + H+ => a (7Z)-3-oxo-hexadec-7-enoyl-[acp] + a soluble [acyl-carrier protein] + CO2 in the cytosol. RXN-16621, encoded by (bin_019_contig20_221028_221981_-) or (bin_019_contig21_103076_104221_+) or (bin_019_contig20_217617_218858_-).
- a (7Z)-3-oxo-hexadec-7-enoyl-[acp] + NADPH + H+ => a (3R,7Z)-3-hydroxy-hexadec-7-enoyl-[acp] + NADP+ in the cytosol. RXN-16622, encoded by (bin_019_contig20_219334_220068_-) or (bin_019_contig3_104201_104950_+) or (bin_019_contig31_142918_143703_-) or (bin_019_contig31_304048_304809_+).
- a (3R,7Z)-3-hydroxy-hexadec-7-enoyl-[acp] => a (2E,7Z)-hexadeca-2,7-dienoyl-[acp] + H2O in the cytosol. RXN-16623, encoded by bin_019_contig10_11742_12260_-.
- a (2E,7Z)-hexadeca-2,7-dienoyl-[acp] + NADH + H+ => a (7Z)-hexadec-7-enoyl-[acp] + NAD+ in the cytosol. RXN-16624, encoded by bin_019_contig15_277812_278600_+.
- a (7Z)-hexadec-7-enoyl-[acp] + a malonyl-[acp] + H+ => a (9Z)-3-oxo-octadec-9-enoyl-[acp] + a soluble [acyl-carrier protein] + CO2 in the cytosol. RXN-16625, encoded by (bin_019_contig20_221028_221981_-) or (bin_019_contig21_103076_104221_+) or (bin_019_contig20_217617_218858_-).
- a (9Z)-3-oxo-octadec-9-enoyl-[acp] + NADPH + H+ => a (3R,9Z)-3-hydroxy-octadec-9-enoyl-[acp] + NADP+ in the cytosol. RXN-16626, encoded by (bin_019_contig20_219334_220068_-) or (bin_019_contig3_104201_104950_+) or (bin_019_contig31_142918_143703_-) or (bin_019_contig31_304048_304809_+).
- a (3R,9Z)-3-hydroxy-octadec-9-enoyl-[acp] => a (2E,9Z)-octadeca-2,9-dienoyl-[acp] + H2O in the cytosol. RXN-16627, encoded by bin_019_contig10_11742_12260_-.
- a (2E,9Z)-octadeca-2,9-dienoyl-[acp] + NADH + H+ => an oleoyl-[acp] + NAD+ in the cytosol. RXN-16628, encoded by bin_019_contig15_277812_278600_+.

Genes: bin_019_contig20_219334_220068_-, bin_019_contig3_104201_104950_+, bin_019_contig31_142918_143703_-, bin_019_contig31_304048_304809_+, bin_019_contig20_221028_221981_-, bin_019_contig21_103076_104221_+, bin_019_contig20_217617_218858_-, bin_019_contig15_277812_278600_+, bin_019_contig10_11742_12260_-

Subsystem: oleate biosynthesis IV (anaerobic)